Cardiolipin Biosynthesis CL(12:0/16:0/18:1(11Z)/20:1(11Z)) (PW007231)

Organism: Saccharomyces cerevisiae S288C
Source: YMDB

Proteins:
Probable 1-acyl-sn-glycerol-3-phosphate acyltransferase (SLC1, YDL052C, P33333); Glycerol-3-phosphate O-acyltransferase 1 (GPT1, YBL011W, P32784); Glycerol-3-phosphate O-acyltransferase 2 (GPT2, YKR067W, P36148); Lysophospholipid acyltransferase (ALE1, YOR175C, Q08548); CDP-diacylglycerol--glycerol-3-phosphate 3-phosphatidyltransferase (PGS1, YCL004W, P25578); Phosphatidate cytidylyltransferase (CDS1, YBR029C, P38221); Cardiolipin synthase (CRD1, YDL142C, Q07560); Lipase 5 (TGL5, YOR081C, Q12043); Lipase 4 (TGL4, YKR089C, P36165); Phosphatidylglycerophosphatase GEP4, mitochondrial (GEP4, YHR100C, P38812); Taz1p (N1NWI7); Cld1p (N1P9W4); Mitochondrial distribution and morphology protein 35 (MDM35, YKL053C-A, O60200); Mitochondrial distribution and morphology protein 10 (MDM10, YAL010C, P18409); Maintenance of mitochondrial morphology protein 1 (MMM1, YLL006W, P41800); Mitochondrial distribution and morphology protein 34 (MDM34, YGL219C, P53083); Phosphatidate cytidylyltransferase, mitochondrial (TAM41, YGR046W, P53230); Protein UPS1, mitochondrial (UPS1, YLR193C, Q05776); Lysophosphatidic acid:oleoyl-CoA acyltransferase 1 (LOA1, YPR139C, Q06508); Mitochondrial distribution and morphology protein 12 (MDM12, YOL009C, Q92328)

Metabolites:
Coenzyme A; Glycerol 3-phosphate; Pyrophosphate; LPA(16:0/0:0); Cytidine triphosphate; Palmityl-CoA; Dihydroxyacetone phosphate; Cytidine monophosphate; NADPH; NADP; hexadec-2-enoyl-CoA; palmitoyl-CoA; hydron; water; phosphate; PA(12:0/16:0); PA(16:0/16:1(9Z)); CL(12:0/16:0/18:1(11Z)/20:1(11Z)); 1-MLCL(0:0/16:0/16:0/16:0); 2-MLCL(16:0/16:0/16:0/0:0); CDP-DG(12:0/16:0); CDP-DG(18:1(11Z)/20:1(11Z)); PGP(16:0/16:0); PG(16:0/16:0); Glycerone phosphate

Reactions of these enzymes among the pathway's metabolites:
1. PA(12:0/16:0) + Hydrogen Ion + Cytidine triphosphate => Pyrophosphate + CDP-DG(12:0/16:0); enzyme: Phosphatidate cytidylyltransferase (CDS1), Phosphatidate cytidylyltransferase, mitochondrial (TAM41)
2. CDP-DG(12:0/16:0) + Glycerol 3-phosphate => PGP(16:0/16:0) + Hydrogen Ion + Cytidine monophosphate; enzyme: CDP-diacylglycerol--glycerol-3-phosphate 3-phosphatidyltransferase (PGS1)
3. PGP(16:0/16:0) + water => phosphate + PG(16:0/16:0); enzyme: Phosphatidylglycerophosphatase GEP4, mitochondrial (GEP4)
4. PG(16:0/16:0) + CDP-DG(18:1(11Z)/20:1(11Z)) => Cytidine monophosphate + Hydrogen Ion + CL(12:0/16:0/18:1(11Z)/20:1(11Z)); enzyme: Cardiolipin synthase (CRD1)
5. CL(12:0/16:0/18:1(11Z)/20:1(11Z)) => 1-MLCL(0:0/16:0/16:0/16:0); enzyme: Cld1p (N1P9W4)
6. 2-MLCL(16:0/16:0/16:0/0:0) => CL(12:0/16:0/18:1(11Z)/20:1(11Z)); enzyme: Taz1p (N1NWI7)